SRR9274680.asm1 (Gibbons-Lab/2021_microbiome_course_data): Secondary transporters
Organism: an organism or community that the file does not name
7 reactions and 4 genes.
The model file names no subsystems; reactions are grouped by the subsystem or pathway that their identifiers have in BiGG, VMH, KEGG or MetaCyc, so a group may be only a fragment of its pathway.

1. CELBt2
   Cellobiose [extracellular space] + H+ [extracellular space] -> Cellobiose [cytosol] + H+ [cytosol]
   Genes: k141_47_8

2. GALt2_3
   Beta D-Galactose [extracellular space] + H+ [extracellular space] -> Beta D-Galactose [cytosol] + H+ [cytosol]
   Genes: k141_47_8

3. GLCAt2
   Alpha D-glucose [extracellular space] + H+ [extracellular space] -> Alpha D-glucose [cytosol] + H+ [cytosol]
   Genes: k141_47_8

4. MALt3r
   H+ [extracellular space] + L-Malate [cytosol] -> H+ [cytosol] + L-Malate [extracellular space]
   Genes: k141_85_1

5. NAt6
   H+ [extracellular space] + Sodium [extracellular space] -> H+ [cytosol] + Sodium [cytosol]
   Genes: k141_69_39

6. D sorbitol transport in via proton symport
   H+ [extracellular space] + D-Sorbitol [extracellular space] -> H+ [cytosol] + D-Sorbitol [cytosol]
   Genes: k141_47_8

7. XANt3
   Uracil [extracellular space] + Xanthine [extracellular space] -> Uracil [cytosol] + Xanthine [cytosol]
   Genes: k141_42_7